output_orthofinder_from_IAI1 (PaulineGHG/aucomana): Rubisco shunt
Organism: an organism or community that the file does not name
9 reactions and 13 genes.

- 2-phospho-D-glycerate ⇌ H2O + phosphoenolpyruvate in the cytosol. enolase, encoded by (EcHS_A1654) or (EcHS_A2923).
- H+ + phosphoenolpyruvate + ADP → pyruvate + ATP in the cytosol. pyruvate kinase I, encoded by (EcHS_A1757) or (EcHS_A1947).
- 2-phospho-D-glycerate ⇌ 3-phospho-D-glycerate in the cytosol. phosphoglycero mutase III, cofactor-independent, encoded by (EcHS_A3824) or (EcHS_A0809).
- D-sedoheptulose 7-phosphate + D-glyceraldehyde 3-phosphate ⇌ D-ribose 5-phosphate + D-xylulose 5-phosphate in the cytosol. transketolase 2, thiamin-binding, encoded by (EcHS_A2594) or (EcHS_A3093).
- D-ribose 5-phosphate ⇌ D-ribulose 5-phosphate in the cytosol. ribose 5-phosphate isomerase, constitutive, encoded by EcHS_A3072.
- D-ribulose 5-phosphate + ATP ⇌ H+ + D-ribulose-1,5-bisphosphate + ADP in the cytosol. phosphoribulokinase, encoded by EcHS_A3552.
- D-ribulose 5-phosphate ⇌ D-xylulose 5-phosphate in the cytosol. D-ribulose-5-phosphate 3-epimerase, encoded by EcHS_A3582.
- D-erythrose 4-phosphate + D-xylulose 5-phosphate ⇌ β-D-fructofuranose 6-phosphate + D-glyceraldehyde 3-phosphate in the cytosol. transketolase 2, thiamin-binding, encoded by (EcHS_A2594) or (EcHS_A3093).
- D-sedoheptulose 7-phosphate + D-glyceraldehyde 3-phosphate ⇌ β-D-fructofuranose 6-phosphate + D-erythrose 4-phosphate in the cytosol. transaldolase A, encoded by (EcHS_A2593) or (EcHS_A0009).

Genes: EcHS_A2594, EcHS_A3093, EcHS_A1654, EcHS_A2923, EcHS_A3824, EcHS_A0809, EcHS_A1757, EcHS_A1947, EcHS_A3552, EcHS_A3072, EcHS_A3582, EcHS_A2593, EcHS_A0009